SRR9220383.asm1 (Gibbons-Lab/2021_microbiome_course_data): Transport, Outer Membrane
Organism: an organism or community that the file does not name
21 reactions.
The model file names no subsystems; reactions are grouped by the subsystem or pathway that their identifiers have in BiGG, VMH, KEGG or MetaCyc, so a group may be only a fragment of its pathway.

reaction | equation | compartment | EC | gene rule | PMID
2 5 diketo D gluconate transport via diffusion  extracellular to periplasm | 2,5-diketo-D-gluconate [extracellular space] <-> 2,5-diketo-D-gluconate [periplasm] | several | - | - | -
3OXOADPt LPAREN ex RPAREN | 3-Oxoadipate [extracellular space] <-> 3-Oxoadipate [periplasm] | several | - | - | -
Protocatechuate outher membrane transport | 3,4-Dihydroxybenzoate [extracellular space] <-> 3,4-Dihydroxybenzoate [periplasm] | several | - | - | -
4-Hydroxybenzoate transport (extracellular) | 4-Hydroxybenzoate [extracellular space] <-> 4-Hydroxybenzoate [periplasm] | several | - | - | -
4 Oxopentanoate transport via diffusion | 4 Oxopentanoate [extracellular space] <-> 4 Oxopentanoate [periplasm] | several | - | - | -
Benzyl alcohol transport via diffusion (extraorganism to periplasm) | Benzyl alcohol [periplasm] <-> Benzyl alcohol [extracellular space] | several | - | - | -
Co transport via diffusion (extracellular to periplasm) | Carbon monoxide [extracellular space] <-> Carbon monoxide [periplasm] | several | - | none (spontaneous) | -
Creatine transport via diffusion  extracellular to periplasm | Creatine cytosol [extracellular space] <-> Creatine cytosol [periplasm] | several | - | - | -
Creatinine transport via diffusion  extracellular to periplasm | Creatinine [extracellular space] <-> Creatinine [periplasm] | several | - | - | -
Ferric-dicitrate transport via ton system (extracellular) | Fe(III)dicitrate [extracellular space] + H+ [periplasm] -> Fe(III)dicitrate [periplasm] + H+ [cytosol] | several | - | - | -
Fe-enterobactin transport via ton system (extracellular) | Fe-enterobactin [extracellular space] + H+ [periplasm] -> Fe-enterobactin [periplasm] + H+ [cytosol] | several | - | - | -
Glutarate transport via diffusion  extracellular to periplasm | Glutarate [extracellular space] <-> Glutarate [periplasm] | several | - | - | -
Bicarbonate transport via diffusion (extracellular to periplasm) | Bicarbonate [extracellular space] <-> Bicarbonate [periplasm] | several | - | - | -
Maltohexaose transport via diffusion (extracellular to periplasm) irreversible | Maltohexaose [extracellular space] -> Maltohexaose [periplasm] | several | - | - | -
MaltoseMaltotriose transport via diffusion (extracellular to periplasm) irreversible | Maltose [extracellular space] -> Maltose [periplasm] | several | - | - | -
R 3 Hydroxy acid transport diffusion C101  extracellular to periplasm | 3 Hydroxy 4Z decenic acid [periplasm] <-> 3 Hydroxy 4Z decenic acid [extracellular space] | several | - | - | -
R 3 Hydroxy acid transport diffusion C50  extracellular to periplasm | 3 Hydroxypentanoic acid [periplasm] <-> 3 Hydroxypentanoic acid [extracellular space] | several | - | - | -
R 3 Hydroxy acid transport diffusion C80  extracellular to periplasm | 3 hydroxyoctanoic acid [periplasm] <-> 3 hydroxyoctanoic acid [extracellular space] | several | - | - | -
Salmochelin S4 Fe III transport via ton system extracellular | H+ [periplasm] + Salmochelin-S4-Fe-III [extracellular space] -> H+ [cytosol] + Salmochelin-S4-Fe-III [periplasm] | several | - | - | -
Trinitrotoluene transport via diffusion  extracellular to periplasm  irreversible | 2 4 6 Trinitrotoluene [extracellular space] -> 2 4 6 Trinitrotoluene [periplasm] | several | - | - | -
Uridine transport via diffusion (extracellular to periplasm) | Uridine [extracellular space] <-> Uridine [periplasm] | several | - | - | -